Mada85 (Talon-Jost/SynCom): D-sorbitol biosynthesis I
Organism: an organism or community that the file does not name
4 reactions.

- D-glucose-6-phosphate <=> D-fructose-6-phosphate in the cytosol. D-glucose-6-phosphate aldose-ketose-isomerase (EC 5.3.1.9), no gene assigned.
- beta-D-Glucose 6-phosphate <=> D-fructose-6-phosphate in the cytosol. beta-D-Glucose 6-phosphate ketol-isomerase (EC 5.3.1.9), no gene assigned.
- D-glucose-6-phosphate <=> beta-D-Glucose 6-phosphate in the cytosol. alpha-D-Glucose 6-phosphate ketol-isomerase (EC 5.3.1.9), no gene assigned.
- 6-O-phosphonato-alpha-D-glucopyranose <=> 6-O-phosphonato-beta-D-fructofuranose in the cytosol. alpha-D-Glucose 6-phosphate ketol-isomerase (EC 5.3.1.9), no gene assigned.